One subsystem of blankName (saracardoso/Metabolic_Models), a genome-scale metabolic model of Homo sapiens: 12 reactions and 9 genes.

1. MAR07128, EC 2.7.7.4
   ATP + H+ + selenate -> adenylylselenate + PPi  (cytosol)
   Genes: PAPSS1 or PAPSS2

2. MAR07129, EC 2.7.1.25
   adenylylselenate + ATP -> 3-phosphoadenylylselenate + ADP + H+  (cytosol)
   Genes: PAPSS1 or PAPSS2

3. MAR07130
   3-phosphoadenylylselenate + NADPH -> H+ + NADP+ + PAP + selenite  (cytosol)

4. MAR07131, EC 1.8.1.9
   4 H+ + 3 NADPH + selenite <-> 3 H2O + 3 NADP+ + selenide  (cytosol)
   Genes: TXNRD2 or TXNRD3 or TXNRD1

5. MAR07133, EC 4.4.1.16
   alanine + H+ + pyridoxal-phosphate + selenide <-> pyridoxine-phosphate + selenocysteine  (cytosol)
   Genes: SCLY

6. MAR07140, EC 2.1.1.9
   H+ + SAH + se-methyl-L-selenocysteine <-> SAM + selenocysteine  (cytosol)

7. MAR07137, EC 4.4.1.1
   H2O + selenomethionine <-> 2-oxobutyrate + H+ + methaneselenol + NH3  (cytosol)
   Genes: CTH

8. MAR07141, EC 4.4.1.16
   H2O + se-methyl-L-selenocysteine -> H+ + methaneselenol + NH3 + pyruvate  (cytosol)
   Genes: SCLY

9. MAR07647, EC 1.4.3.3
   D-alanine + H2O + O2 -> H+ + H2O2 + NH3 + pyruvate  (peroxisome)
   Genes: DAO Closed in the default model.

10. MAR08689, EC 1.4.3.3
   D-arginine + H2O + O2 -> 5-guanidino-2-oxopentanoate + H+ + H2O2 + NH3  (peroxisome)
   Genes: DAO

11. MAR08690, EC 1.4.3.3
   D-ornithine + H2O + O2 -> 5-amino-2-oxopentanoic acid + H+ + H2O2 + NH3  (peroxisome)
   Genes: DAO

12. MAR13083
   H+ + hypotaurine + NADH + O2 -> H2O + NAD+ + taurine  (cytosol)
   Genes: FMO1
   Evidence: PMID 32156684

Subsystem: Metabolism of other amino acids